Thiamine metabolism in Lachnospiraceae bacterium MD335
Subsystem of 1235793.0 (lanl/friendlyNets), a genome-scale metabolic model of Lachnospiraceae bacterium MD335. It holds 7 reactions and 6 genes.
The model file names no subsystems; reactions are grouped by the subsystem or pathway that their identifiers have in BiGG, VMH, KEGG or MetaCyc, so a group may be only a fragment of its pathway.

- Toxopyrimidine + ATP -> 4-Amino-5-phosphomethyl-2-methylpyrimidine + ADP + H+ in the cytosol. ATP:4-amino-5-hydroxymethyl-2-methylpyrimidine 5-phosphotransferase (EC 2.7.1.49), encoded by EOS52689.1 or EOS52689.1.
- ATP + H+ + 4-Amino-5-phosphomethyl-2-methylpyrimidine -> ADP + 4-Amino-2-methyl-5-diphosphomethylpyrimidine in the cytosol. ATP:4-amino-2-methyl-5-phosphomethylpyrimidine phosphotransferase (EC 2.7.4.7), encoded by EOS52689.1.
- 4-Methyl-5--2-phosphoethyl-thiazole + 4-Amino-2-methyl-5-diphosphomethylpyrimidine -> Thiamine phosphate + PPi in the cytosol. 2-methyl-4-amino-5-hydroxymethylpyrimidine-diphosphate:4-methyl-5-(2-phosphoethyl)-thiazole 2-methyl-4-aminopyridine-5-methenyltransferase (EC 2.5.1.3), encoded by EOS52688.1.
- ATP + H+ + Thiamine phosphate -> ADP + TPP in the cytosol. ATP:thiamin-phosphate phosphotransferase (EC 2.7.4.16), encoded by EOS48367.1.
- 2-(2-Carboxy-4-methylthiazol-5-yl)ethyl phosphate + 2 H+ + 4-Amino-2-methyl-5-diphosphomethylpyrimidine -> CO2 + PPi + Thiamine phosphate in the cytosol. thiamine-phosphate diphosphorylase (EC 2.5.1.3), encoded by EOS52688.1.
- Thiamin + ATP -> TPP + AMP + H+ in the cytosol. ATP:thiamine diphosphotransferase (EC 2.7.6.2), encoded by EOS52690.1 or EOS51768.1.
- Pyruvate + H+ + Glyceraldehyde3-phosphate -> CO2 + 1-deoxy-D-xylulose5-phosphate in the cytosol. 1-Deoxy-D-xylulose-5-phosphate pyruvate-lyase (carboxylating) (EC 2.2.1.7), encoded by EOS51575.1.

Genes: EOS52688.1, EOS52689.1, EOS52690.1, EOS51768.1, EOS51575.1, EOS48367.1